One subsystem of Gut microbiome atlas model msp_0674, a genome-scale metabolic model of [Eubacterium] sp. 2789STDY5834909 (metagenomic species pangenome msp_0674): 5 reactions.
The model file names no subsystems; reactions are grouped by the subsystem or pathway that their identifiers have in BiGG, VMH, KEGG or MetaCyc, so a group may be only a fragment of its pathway.

1. 4-Hydroxybenzoate carboxy-lyase, EC 4.1.1.61
   H+ + 4-Hydroxybenzoate -> CO2 + Phenol  (cytosol)

2. Benzoyl phosphate phosphohydrolase, EC 3.6.1.7
   H2O + Benzoyl phosphate -> Phosphate + 2 H+ + Benzoate  (cytosol)

3. Nitrile aminohydrolase, EC 3.5.5.1
   2 H2O + Cyanobenzene <-> NH3 + Benzoate  (cytosol)

4. 4-Nitrophenyl phosphate phosphohydrolase, EC 3.1.3.1, 3.1.3.2, 3.1.3.41
   H2O + 4-Nitrophenyl phosphate -> Phosphate + H+ + PNP  (cytosol)

5. 3-hydroxy-5-oxohexanoyl-CoA:acetate CoA-transferase, EC 2.8.3.8
   Acetyl-CoA + 3-Hydroxy-5-oxohexanoate <-> Acetate + 3-Hydroxy-5-oxohexanoyl-CoA  (cytosol)

Subsystem: Aminobenzoate degradation